Keratan sulfate biosynthesis in Homo sapiens
Subsystem of blankName (QuantitativeBiology/ai-hackathon-humangem), a genome-scale metabolic model of Homo sapiens. It holds 59 reactions and 22 genes.

1. MAR07335, EC 2.4.99.6
   CMP-N-acetylneuraminate + l2fn2m2masn -> CMP + H+ + keratan sulfate I biosynthesis, precursor 1  (Golgi apparatus)
   Genes: ST3GAL4 or ST3GAL3

2. MAR07336
   keratan sulfate I biosynthesis, precursor 1 + UDP-N-acetylglucosamine -> H+ + keratan sulfate I biosynthesis, precursor 2 + UDP  (Golgi apparatus)
   Genes: B3GNT7 or B3GNT2 or B4GAT1 or QTGAL or B3GNT4 or B3GNT8 or B3GNT3

3. MAR07337
   keratan sulfate I biosynthesis, precursor 2 + UDP-galactose -> H+ + keratan sulfate I biosynthesis, precursor 3 + UDP  (Golgi apparatus)
   Genes: B4GALT1 or B4GALT2 or B4GALT5 or B4GALT3

4. MAR07338
   keratan sulfate I biosynthesis, precursor 3 + UDP-N-acetylglucosamine -> H+ + keratan sulfate I biosynthesis, precursor 4 + UDP  (Golgi apparatus)
   Genes: B3GNT7 or B3GNT2 or B4GAT1 or QTGAL or B3GNT4 or B3GNT8 or B3GNT3

5. MAR07339, EC 2.8.2.-
   keratan sulfate I biosynthesis, precursor 4 + PAPS -> H+ + keratan sulfate I biosynthesis, precursor 5 + PAP  (Golgi apparatus)
   Genes: CHST5 or CHST4 or CHST2 or CHST6

6. MAR07340
   keratan sulfate I biosynthesis, precursor 5 + UDP-galactose -> H+ + keratan sulfate I biosynthesis, precursor 6 + UDP  (Golgi apparatus)
   Genes: B4GALT1 or B4GALT2 or B4GALT5 or B4GALT3

7. MAR07341
   keratan sulfate I biosynthesis, precursor 6 + UDP-N-acetylglucosamine -> H+ + keratan sulfate I biosynthesis, precursor 7 + UDP  (Golgi apparatus)
   Genes: B3GNT7 or B3GNT2 or B4GAT1 or QTGAL or B3GNT4 or B3GNT8 or B3GNT3

8. MAR07342, EC 2.8.2.-
   keratan sulfate I biosynthesis, precursor 7 + PAPS -> H+ + keratan sulfate I biosynthesis, precursor 8 + PAP  (Golgi apparatus)
   Genes: CHST5 or CHST4 or CHST2 or CHST6

9. MAR07343
   keratan sulfate I biosynthesis, precursor 8 + UDP-galactose -> H+ + keratan sulfate I biosynthesis, precursor 9 + UDP  (Golgi apparatus)
   Genes: B4GALT1 or B4GALT2 or B4GALT5 or B4GALT3

10. MAR07344
   keratan sulfate I biosynthesis, precursor 9 + UDP-N-acetylglucosamine -> H+ + keratan sulfate I biosynthesis, precursor 10 + UDP  (Golgi apparatus)
   Genes: B3GNT7 or B3GNT2 or B4GAT1 or QTGAL or B3GNT4 or B3GNT8 or B3GNT3

11. MAR07345, EC 2.8.2.-
   keratan sulfate I biosynthesis, precursor 10 + PAPS -> H+ + keratan sulfate I biosynthesis, precursor 11 + PAP  (Golgi apparatus)
   Genes: CHST5 or CHST4 or CHST2 or CHST6

12. MAR07346
   keratan sulfate I biosynthesis, precursor 11 + UDP-galactose -> H+ + keratan sulfate I biosynthesis, precursor 12 + UDP  (Golgi apparatus)
   Genes: B4GALT1 or B4GALT2 or B4GALT5 or B4GALT3

13. MAR07347
   keratan sulfate I biosynthesis, precursor 12 + UDP-N-acetylglucosamine -> H+ + keratan sulfate I biosynthesis, precursor 13 + UDP  (Golgi apparatus)
   Genes: B3GNT7 or B3GNT2 or B4GAT1 or QTGAL or B3GNT4 or B3GNT8 or B3GNT3

14. MAR07348, EC 2.8.2.-
   keratan sulfate I biosynthesis, precursor 13 + PAPS -> H+ + keratan sulfate I biosynthesis, precursor 14 + PAP  (Golgi apparatus)
   Genes: CHST5 or CHST4 or CHST2 or CHST6

15. MAR07349
   keratan sulfate I biosynthesis, precursor 14 + UDP-galactose -> H+ + keratan sulfate I biosynthesis, precursor 15 + UDP  (Golgi apparatus)
   Genes: B4GALT1 or B4GALT2 or B4GALT5 or B4GALT3

16. MAR07350
   keratan sulfate I biosynthesis, precursor 15 + UDP-N-acetylglucosamine -> H+ + keratan sulfate I biosynthesis, precursor 16 + UDP  (Golgi apparatus)
   Genes: B3GNT7 or B3GNT2 or B4GAT1 or QTGAL or B3GNT4 or B3GNT8 or B3GNT3

17. MAR07351, EC 2.8.2.-
   keratan sulfate I biosynthesis, precursor 16 + PAPS -> H+ + keratan sulfate I biosynthesis, precursor 17 + PAP  (Golgi apparatus)
   Genes: CHST5 or CHST4 or CHST2 or CHST6

18. MAR07352
   keratan sulfate I biosynthesis, precursor 17 + UDP-galactose -> H+ + keratan sulfate I biosynthesis, precursor 18 + UDP  (Golgi apparatus)
   Genes: B4GALT1 or B4GALT2 or B4GALT5 or B4GALT3

19. MAR07353
   keratan sulfate I biosynthesis, precursor 18 + UDP-N-acetylglucosamine -> H+ + keratan sulfate I biosynthesis, precursor 19 + UDP  (Golgi apparatus)
   Genes: B3GNT7 or B3GNT2 or B4GAT1 or QTGAL or B3GNT4 or B3GNT8 or B3GNT3

20. MAR07354, EC 2.8.2.-
   keratan sulfate I biosynthesis, precursor 19 + PAPS -> H+ + keratan sulfate I biosynthesis, precursor 20 + PAP  (Golgi apparatus)
   Genes: CHST5 or CHST4 or CHST2 or CHST6

21. MAR07355
   keratan sulfate I biosynthesis, precursor 20 + UDP-galactose -> H+ + keratan sulfate I biosynthesis, precursor 21 + UDP  (Golgi apparatus)
   Genes: B4GALT1 or B4GALT2 or B4GALT5 or B4GALT3

22. MAR07356
   keratan sulfate I biosynthesis, precursor 21 + UDP-N-acetylglucosamine -> H+ + keratan sulfate I biosynthesis, precursor 22 + UDP  (Golgi apparatus)
   Genes: B3GNT7 or B3GNT2 or B4GAT1 or QTGAL or B3GNT4 or B3GNT8 or B3GNT3

23. MAR07357, EC 2.8.2.-
   keratan sulfate I biosynthesis, precursor 22 + PAPS -> H+ + keratan sulfate I biosynthesis, precursor 23 + PAP  (Golgi apparatus)
   Genes: CHST5 or CHST4 or CHST2 or CHST6

24. MAR07358
   keratan sulfate I biosynthesis, precursor 23 + UDP-galactose -> H+ + keratan sulfate I biosynthesis, precursor 24 + UDP  (Golgi apparatus)
   Genes: B4GALT1 or B4GALT2 or B4GALT5 or B4GALT3

25. MAR07359
   keratan sulfate I biosynthesis, precursor 24 + UDP-N-acetylglucosamine -> H+ + keratan sulfate I biosynthesis, precursor 25 + UDP  (Golgi apparatus)
   Genes: B3GNT7 or B3GNT2 or B4GAT1 or QTGAL or B3GNT4 or B3GNT8 or B3GNT3

26. MAR07360, EC 2.8.2.-
   keratan sulfate I biosynthesis, precursor 25 + PAPS -> H+ + keratan sulfate I biosynthesis, precursor 26 + PAP  (Golgi apparatus)
   Genes: CHST5 or CHST4 or CHST2 or CHST6

27. MAR07361
   keratan sulfate I biosynthesis, precursor 26 + UDP-galactose -> H+ + keratan sulfate I biosynthesis, precursor 27 + UDP  (Golgi apparatus)
   Genes: B4GALT1 or B4GALT2 or B4GALT5 or B4GALT3

28. MAR07362
   keratan sulfate I biosynthesis, precursor 27 + UDP-N-acetylglucosamine -> H+ + keratan sulfate I biosynthesis, precursor 28 + UDP  (Golgi apparatus)
   Genes: B3GNT7 or B3GNT2 or B4GAT1 or QTGAL or B3GNT4 or B3GNT8 or B3GNT3

29. MAR07363, EC 2.8.2.-
   keratan sulfate I biosynthesis, precursor 28 + PAPS -> H+ + keratan sulfate I biosynthesis, precursor 29 + PAP  (Golgi apparatus)
   Genes: CHST5 or CHST4 or CHST2 or CHST6

30. MAR07364
   keratan sulfate I biosynthesis, precursor 29 + UDP-galactose -> H+ + keratan sulfate I biosynthesis, precursor 30 + UDP  (Golgi apparatus)
   Genes: B4GALT1 or B4GALT2 or B4GALT5 or B4GALT3

31. MAR07365
   keratan sulfate I biosynthesis, precursor 30 + UDP-N-acetylglucosamine -> H+ + keratan sulfate I biosynthesis, precursor 31 + UDP  (Golgi apparatus)
   Genes: B3GNT7 or B3GNT2 or B4GAT1 or QTGAL or B3GNT4 or B3GNT8 or B3GNT3

32. MAR07366, EC 2.8.2.-
   keratan sulfate I biosynthesis, precursor 31 + PAPS -> H+ + keratan sulfate I biosynthesis, precursor 32 + PAP  (Golgi apparatus)
   Genes: CHST5 or CHST4 or CHST2 or CHST6

33. MAR07367
   keratan sulfate I biosynthesis, precursor 32 + UDP-galactose -> H+ + keratan sulfate I biosynthesis, precursor 33 + UDP  (Golgi apparatus)
   Genes: B4GALT1 or B4GALT2 or B4GALT5 or B4GALT3

34. MAR07368
   keratan sulfate I biosynthesis, precursor 33 + UDP-N-acetylglucosamine -> H+ + keratan sulfate I biosynthesis, precursor 34 + UDP  (Golgi apparatus)
   Genes: B3GNT7 or B3GNT2 or B4GAT1 or QTGAL or B3GNT4 or B3GNT8 or B3GNT3

35. MAR07369, EC 2.8.2.-
   keratan sulfate I biosynthesis, precursor 34 + PAPS -> H+ + keratan sulfate I biosynthesis, precursor 35 + PAP  (Golgi apparatus)
   Genes: CHST5 or CHST4 or CHST2 or CHST6

36. MAR07370
   keratan sulfate I biosynthesis, precursor 35 + UDP-galactose -> H+ + keratan sulfate I biosynthesis, precursor 36 + UDP  (Golgi apparatus)
   Genes: B4GALT1 or B4GALT2 or B4GALT5 or B4GALT3

37. MAR07371, EC 2.8.2.17, 2.8.2.21
   keratan sulfate I biosynthesis, precursor 36 + PAPS -> H+ + keratan sulfate I + PAP  (Golgi apparatus)
   Genes: CHST3 or CHST7 or CHST1

38. MAR07442, EC 2.4.99.4
   CMP-N-acetylneuraminate + core 2 -> CMP + H+ + keratan sulfate II biosynthesis, precursor 1  (Golgi apparatus)
   Genes: ST3GAL1 or ST3GAL4 or ST3GAL2

39. MAR07443
   keratan sulfate II biosynthesis, precursor 1 + UDP-galactose -> H+ + keratan sulfate II biosynthesis, precursor 2 + UDP  (Golgi apparatus)
   Genes: B4GALT1 or B4GALT2 or B4GALT5 or B4GALT3

40. MAR07444
   keratan sulfate II biosynthesis, precursor 2 + UDP-N-acetylglucosamine -> H+ + keratan sulfate II biosynthesis, precursor 3 + UDP  (Golgi apparatus)
   Genes: B3GNT7 or B3GNT2 or B4GAT1 or QTGAL or B3GNT4 or B3GNT8 or B3GNT3

41. MAR07445
   keratan sulfate II biosynthesis, precursor 3 + UDP-galactose -> H+ + keratan sulfate II biosynthesis, precursor 4 + UDP  (Golgi apparatus)
   Genes: B4GALT1 or B4GALT2 or B4GALT5 or B4GALT3

42. MAR07446
   keratan sulfate II biosynthesis, precursor 4 + UDP-N-acetylglucosamine -> H+ + keratan sulfate II biosynthesis, precursor 5 + UDP  (Golgi apparatus)
   Genes: B3GNT7 or B3GNT2 or B4GAT1 or QTGAL or B3GNT4 or B3GNT8 or B3GNT3

43. MAR07447, EC 2.8.2.-
   keratan sulfate II biosynthesis, precursor 5 + PAPS -> H+ + keratan sulfate II biosynthesis, precursor 6 + PAP  (Golgi apparatus)
   Genes: CHST5 or CHST4 or CHST2 or CHST6

44. MAR07448
   keratan sulfate II biosynthesis, precursor 6 + UDP-galactose -> H+ + keratan sulfate II biosynthesis, precursor 7 + UDP  (Golgi apparatus)
   Genes: B4GALT1 or B4GALT2 or B4GALT5 or B4GALT3

45. MAR07449
   keratan sulfate II biosynthesis, precursor 7 + UDP-N-acetylglucosamine -> H+ + keratan sulfate II biosynthesis, precursor 8 + UDP  (Golgi apparatus)
   Genes: B3GNT7 or B3GNT2 or B4GAT1 or QTGAL or B3GNT4 or B3GNT8 or B3GNT3

46. MAR07450, EC 2.8.2.-
   keratan sulfate II biosynthesis, precursor 8 + PAPS -> H+ + keratan sulfate II biosynthesis, precursor 9 + PAP  (Golgi apparatus)
   Genes: CHST5 or CHST4 or CHST2 or CHST6

47. MAR07451
   keratan sulfate II biosynthesis, precursor 9 + UDP-galactose -> H+ + keratan sulfate II biosynthesis, precursor 10 + UDP  (Golgi apparatus)
   Genes: B4GALT1 or B4GALT2 or B4GALT5 or B4GALT3

48. MAR07452, EC 2.8.2.17, 2.8.2.21
   keratan sulfate II biosynthesis, precursor 10 + PAPS -> H+ + keratan sulfate II (core 2-linked) + PAP  (Golgi apparatus)
   Genes: CHST3 or CHST7 or CHST1

49. MAR07471
   core 4 + 2 UDP-galactose -> 2 H+ + keratan sulfate II (core 4-linked), biosynthesis, precursor 1 + 2 UDP  (Golgi apparatus)
   Genes: B4GALT1 or B4GALT2 or B4GALT5 or B4GALT3

50. MAR07472, EC 2.4.99.4
   CMP-N-acetylneuraminate + keratan sulfate II (core 4-linked), biosynthesis, precursor 1 -> CMP + H+ + keratan sulfate II (core 4-linked), biosynthesis, precursor 2  (Golgi apparatus)
   Genes: ST3GAL1 or ST3GAL4 or ST3GAL2

51. MAR07473
   keratan sulfate II (core 4-linked), biosynthesis, precursor 2 + UDP-N-acetylglucosamine -> H+ + keratan sulfate II (core 4-linked), biosynthesis, precursor 3 + UDP  (Golgi apparatus)
   Genes: B3GNT7 or B3GNT2 or B4GAT1 or QTGAL or B3GNT4 or B3GNT8 or B3GNT3

52. MAR07474
   keratan sulfate II (core 4-linked), biosynthesis, precursor 3 + UDP-galactose -> H+ + keratan sulfate II (core 4-linked), biosynthesis, precursor 4 + UDP  (Golgi apparatus)
   Genes: B4GALT1 or B4GALT2 or B4GALT5 or B4GALT3

53. MAR07475
   keratan sulfate II (core 4-linked), biosynthesis, precursor 4 + UDP-N-acetylglucosamine -> H+ + keratan sulfate II (core 4-linked), biosynthesis, precursor 5 + UDP  (Golgi apparatus)
   Genes: B3GNT7 or B3GNT2 or B4GAT1 or QTGAL or B3GNT4 or B3GNT8 or B3GNT3

54. MAR07476, EC 2.8.2.-
   keratan sulfate II (core 4-linked), biosynthesis, precursor 5 + PAPS -> H+ + keratan sulfate II (core 4-linked), biosynthesis, precursor 6 + PAP  (Golgi apparatus)
   Genes: CHST5 or CHST4 or CHST2 or CHST6

55. MAR07477
   keratan sulfate II (core 4-linked), biosynthesis, precursor 6 + UDP-galactose -> H+ + keratan sulfate II (core 4-linked), biosynthesis, precursor 7 + UDP  (Golgi apparatus)
   Genes: B4GALT1 or B4GALT2 or B4GALT5 or B4GALT3

56. MAR07478
   keratan sulfate II (core 4-linked), biosynthesis, precursor 7 + UDP-N-acetylglucosamine -> H+ + keratan sulfate II (core 4-linked), biosynthesis, precursor 8 + UDP  (Golgi apparatus)
   Genes: B3GNT7 or B3GNT2 or B4GAT1 or QTGAL or B3GNT4 or B3GNT8 or B3GNT3

57. MAR07479, EC 2.8.2.-
   keratan sulfate II (core 4-linked), biosynthesis, precursor 8 + PAPS -> H+ + keratan sulfate II (core 4-linked), biosynthesis, precursor 9 + PAP  (Golgi apparatus)
   Genes: CHST5 or CHST4 or CHST2 or CHST6

58. MAR07480
   keratan sulfate II (core 4-linked), biosynthesis, precursor 9 + UDP-galactose -> H+ + keratan sulfate II (core 4-linked), biosynthesis, precursor 10 + UDP  (Golgi apparatus)
   Genes: B4GALT1 or B4GALT2 or B4GALT5 or B4GALT3

59. MAR07481, EC 2.8.2.17, 2.8.2.21
   keratan sulfate II (core 4-linked), biosynthesis, precursor 10 + PAPS -> H+ + keratan sulfate II (core 4-linked) + PAP  (Golgi apparatus)
   Genes: CHST3 or CHST7 or CHST1